Cardiolipin Biosynthesis CL(18:2(9Z,12Z)/14:0/16:1(9Z)/18:2(9Z,12Z)) (SMP0216659)

Organism: Homo sapiens
Category: Metabolic

Summary
Cardiolipin (CL) is an important component of the inner mitochondrial membrane where it constitutes about 20% of the total lipid composition. It is essential for the optimal function of numerous enzymes that are involved in mitochondrial energy metabolism (Wikipedia). Cardiolipin biosynthesis occurs mainly in the mitochondria, but there also exists an alternative synthesis route for CDP-diacylglycerol that takes place in the endoplasmic reticulum. This second route may supplement this pathway. All membrane-localized enzymes are coloured dark green in the image. First, dihydroxyacetone phosphate (or glycerone phosphate) from glycolysis is used by the cytosolic enzyme glycerol-3-phosphate dehydrogenase [NAD(+)] to synthesize sn-glycerol 3-phosphate. Second, the mitochondrial outer membrane enzyme glycerol-3-phosphate acyltransferase esterifies an acyl-group to the sn-1 position of sn-glycerol 3-phosphate to form 1-acyl-sn-glycerol 3-phosphate (lysophosphatidic acid or LPA). Third, the enzyme 1-acyl-sn-glycerol-3-phosphate acyltransferase converts LPA into phosphatidic acid (PA or 1,2-diacyl-sn-glycerol 3-phosphate) by esterifying an acyl-group to the sn-2 position of the glycerol backbone. PA is then transferred to the inner mitochondrial membrane to continue cardiolipin synthesis. Fourth, magnesium-dependent phosphatidate cytidylyltransferase catalyzes the conversion of PA into CDP-diacylglycerol. Fifth, CDP-diacylglycerol--glycerol-3-phosphate 3-phosphatidyltransferase synthesizes phosphatidylglycerophosphate (PGP). Sixth, phosphatidylglycerophosphatase and protein-tyrosine phosphatase dephosphorylates PGP to form phosphatidylglycerol (PG). Last, cardiolipin synthase catalyzes the synthesis of cardiolipin by transferring a phosphatidyl group from a second CDP-diacylglycerol to PG. It requires a divalent metal cation cofactor.

References
PMID 16678169, PMID 21173190, PMID 22409430, PMID 18238778, PMID 16460752, PMID 24549054, PMID 7772607, PMID 14702039, PMID 17974005